# Cardiolipin Biosynthesis CL(i-16:0/i-16:0/i-16:0/i-22:0) (PW467479)

Organism: Homo sapiens
Category: Metabolic

## Summary
Cardiolipin (CL) is an important component of the inner mitochondrial membrane where it constitutes about 20% of the total lipid composition. It is essential for the optimal function of numerous enzymes that are involved in mitochondrial energy metabolism (Wikipedia). Cardiolipin biosynthesis occurs mainly in the mitochondria, but there also exists an alternative synthesis route for CDP-diacylglycerol that takes place in the endoplasmic reticulum. This second route may supplement this pathway. All membrane-localized enzymes are coloured dark green in the image. First, dihydroxyacetone phosphate (or glycerone phosphate) from glycolysis is used by the cytosolic enzyme glycerol-3-phosphate dehydrogenase [NAD(+)] to synthesize sn-glycerol 3-phosphate. Second, the mitochondrial outer membrane enzyme glycerol-3-phosphate acyltransferase esterifies an acyl-group to the sn-1 position of sn-glycerol 3-phosphate to form 1-acyl-sn-glycerol 3-phosphate (lysophosphatidic acid or LPA). Third, the enzyme 1-acyl-sn-glycerol-3-phosphate acyltransferase converts LPA into phosphatidic acid (PA or 1,2-diacyl-sn-glycerol 3-phosphate) by esterifying an acyl-group to the sn-2 position of the glycerol backbone. PA is then transferred to the inner mitochondrial membrane to continue cardiolipin synthesis. Fourth, magnesium-dependent phosphatidate cytidylyltransferase catalyzes the conversion of PA into CDP-diacylglycerol. Fifth, CDP-diacylglycerol--glycerol-3-phosphate 3-phosphatidyltransferase synthesizes phosphatidylglycerophosphate (PGP). Sixth, phosphatidylglycerophosphatase and protein-tyrosine phosphatase dephosphorylates PGP to form phosphatidylglycerol (PG). Last, cardiolipin synthase catalyzes the synthesis of cardiolipin by transferring a phosphatidyl group from a second CDP-diacylglycerol to PG. It requires a divalent metal cation cofactor.

## Proteins
Glycerol-3-phosphate dehydrogenase [NAD(+)], cytoplasmic (GPD1, P21695); 1-Acyl-sn-glycerol-3-phosphate acyltransferase epsilon (AGPAT5, Q9NUQ2); Phosphatidate cytidylyltransferase 2 (CDS2, O95674); CDP-diacylglycerol--glycerol-3-phosphate 3-phosphatidyltransferase, mitochondrial (PGS1, Q32NB8); Phosphatidylglycerophosphatase and protein-tyrosine phosphatase 1 (PTPMT1, Q8WUK0); Cardiolipin synthase (CRLS1, Q9UJA2); Glycerol-3-phosphate acyltransferase

## Genes in the diagram
GPAM

## Metabolites
CDP-DG(i-16:0/i-16:0); CDP-DG(i-16:0/i-22:0); Coenzyme A; Cytidine monophosphate; Cytidine triphosphate; Dihydroxyacetone phosphate; Glycerol 3-phosphate; Hydrogen Ion; Isohexadecanoyl-CoA; NAD; NADH; PG(16:0/16:0); Phosphate; Pyrophosphate; Water

## Reactions among these elements
1. Dihydroxyacetone phosphate + NADH => Glycerol 3-phosphate + NAD; enzyme: Glycerol-3-phosphate dehydrogenase [NAD(+)], cytoplasmic (GPD1)

## References
PMID 16678169, PMID 21173190, PMID 22409430, PMID 18238778, PMID 16460752